Valine, leucine and isoleucine biosynthesis in Aspergillus fumigatus
Subsystem of Aspergillus_fumigatus_gca_002234985.ASM223498v1-M--57.33766600515279 (zoey-rw/soil_microbe_GEMs), a genome-scale metabolic model of Aspergillus fumigatus. It holds 4 reactions and 3 genes.
The model file names no subsystems; reactions are grouped by the subsystem or pathway that their identifiers have in BiGG, VMH, KEGG or MetaCyc, so a group may be only a fragment of its pathway.

reaction | equation | compartment | EC | gene rule | PMID
UF00866_M: pyruvate:2-oxobutanoate acetaldehydetransferase (decarboxylating) (2.2.1.6) | 2-oxobutanoate + H+ + pyruvate => (S)-2-acetyl-2-hydroxybutanoate + CO2 | mitochondrion | 2.2.1.6 | OXN01982 | -
UF02115_M: (R)-2.3-Dihydroxy-3-methylbutanoate hydro-lyase (4.2.1.9) | (R)-2,3-dihydroxy-3-methylbutanoate => 3-methyl-2-oxobutanoate + H2O | mitochondrion | 4.2.1.9 | OXN04995 | -
UF01066_M: acetyl-CoA:3-methyl-2-oxobutanoate C-acetyltransferase (thioester-hydrolysing. carboxymethyl-forming);3-Carboxy-3-hydroxy-4-methylpentanoate 3-methyl-2-oxobutanoate-lyase (CoA-acetylating) (2.3.3.13) | 3-methyl-2-oxobutanoate + acetyl-CoA(4-) + H2O => 3-Carboxy-3-hydroxy-4-methylpentanoate + coenzyme A(4-) | mitochondrion | 2.3.3.13 | OXN08880 | -
UF02116_M: (R)-2.3-Dihydroxy-3-methylpentanoate hydro-lyase (4.2.1.9) | (2R,3R)-2,3-dihydroxy-3-methylpentanoate => (S)-3-methyl-2-oxopentanoate + H2O | mitochondrion | 4.2.1.9 | OXN04995 | -

Genes: OXN01982, OXN08880, OXN04995